Coxiella burnetii RSA 493 SEED model (ModelSEED/ProjectNotebooks): Biotin biosynthesis
Organism: Coxiella burnetii RSA 493
4 reactions and 4 genes.

1. 6-Carboxyhexanoyl-CoA:L-alanine C-carboxyhexanoyltransferase (rxn02297), EC 2.3.1.47
   L-Alanine + H+ + Pimeloyl-CoA → CoA + CO2 + 8-Amino-7-oxononanoate  (cytosol)
   Genes: peg.957

2. S-Adenosyl-L-methionine:8-amino-7-oxononanoate aminotransferase (rxn02312), EC 2.6.1.62
   S-Adenosyl-L-methionine + 8-Amino-7-oxononanoate ⇌ 7-8-Diaminononanoate + S-Adenosyl-4-methylthio-2-oxobutanoate  (cytosol)
   Genes: peg.959

3. 7,8-Diaminononanoate:carbon-dioxide cyclo-ligase (rxn02277), EC 6.3.3.3
   ATP + CO2 + 7-8-Diaminononanoate → ADP + Phosphate + 3 H+ + Dethiobiotin  (cytosol)
   Genes: peg.954

4. Biotin:CoA ligase (AMP-forming) (rxn00792), EC 6.2.1.11
   PPi + Biotinyl-5-AMP → ATP + H+ + BIOT  (cytosol)
   Genes: peg.953